Biosynthesis of cofactors - Candidatus Filomicrobium marinum Y (part 2 of 2)
KEGG pathway fiy01240
Organism: Candidatus Filomicrobium marinum Y (Prokaryotes > Bacteria > Alphaproteobacteria > Filomicrobium)
Projected from a reference pathway through KEGG orthologs, so not all of it need apply to this organism.

Heme biosynthesis, plants and bacteria, glutamate => heme (module M00121, partly present):
7) Uroporphyrinogen III => Coproporphyrinogen III. Uroporphyrinogen III <=> Coproporphyrinogen III + 4 CO2 (R03197, EC 4.1.1.37). Catalysed by uroporphyrinogen decarboxylase: hemE (BN1229_v1_1064).
8) Coproporphyrinogen III => Protoporphyrinogen IX. Coproporphyrinogen III + Oxygen <=> Protoporphyrinogen IX + 2 CO2 + 2 H2O (R03220, EC 1.3.3.3). Catalysed by coproporphyrinogen III oxidase: hemF (BN1229_v1_2410).
9) Protoporphyrinogen IX => Protoporphyrin. Protoporphyrinogen IX + 3 Quinone <=> Protoporphyrin + 3 Hydroquinone (R09489, EC 1.3.5.3). Catalysed by menaquinone-dependent protoporphyrinogen oxidase: BN1229_v1_3778. Alternatively: Protoporphyrinogen IX + 3 Acceptor <=> Protoporphyrin + 3 Reduced acceptor (R12605, EC 1.3.99.-). Catalysed by protoporphyrinogen IX oxidase: BN1229_v1_1063.
10) Protoporphyrin => Heme. Protoporphyrin + Fe2+ <=> Heme + 2 H+ (R00310, EC 4.98.1.1). Catalysed by protoporphyrin/coproporphyrin ferrochelatase: hemH (BN1229_v1_2305).

Riboflavin biosynthesis, plants and bacteria, GTP => riboflavin/FMN/FAD (module M00125, partly present):
1) GTP => 2,5-Diamino-6-(5-phospho-D-ribosylamino)pyrimidin-4(3H)-one. GTP + 4 H2O <=> Formate + 2,5-Diamino-6-(5-phospho-D-ribosylamino)pyrimidin-4(3H)-one + 2 Orthophosphate (R00425, EC 3.5.4.25). Catalysed by GTP cyclohydrolase II: BN1229_v1_2149; 3,4-dihydroxy 2-butanone 4-phosphate synthase / GTP cyclohydrolase II: ribB (BN1229_v1_2582).
2) 2,5-Diamino-6-(5-phospho-D-ribosylamino)pyrimidin-4(3H)-one => 5-Amino-6-(5'-phosphoribosylamino)uracil. 2,5-Diamino-6-(5-phospho-D-ribosylamino)pyrimidin-4(3H)-one + H2O <=> 5-Amino-6-(5'-phosphoribosylamino)uracil + Ammonia (R03459, EC 3.5.4.26). Catalysed by diaminohydroxyphosphoribosylaminopyrimidine deaminase / 5-amino-6-(5-phosphoribosylamino)uracil reductase: BN1229_v1_2152, ribD (BN1229_v1_2580).
3) 5-Amino-6-(5'-phosphoribosylamino)uracil => 5-Amino-6-(5'-phospho-D-ribitylamino)uracil. 5-Amino-6-(5'-phospho-D-ribitylamino)uracil + NADP+ <=> 5-Amino-6-(5'-phosphoribosylamino)uracil + NADPH + H+ (R03458, EC 1.1.1.193). Catalysed by diaminohydroxyphosphoribosylaminopyrimidine deaminase / 5-amino-6-(5-phosphoribosylamino)uracil reductase: BN1229_v1_2152, ribD.
4) 5-Amino-6-(5'-phospho-D-ribitylamino)uracil => 5-Amino-6-(1-D-ribitylamino)uracil. Reaction R07280. No gene is listed for this step.
5) New starting compound: D-Ribulose 5-phosphate => L-3,4-Dihydroxybutan-2-one 4-phosphate. D-Ribulose 5-phosphate <=> L-3,4-Dihydroxybutan-2-one 4-phosphate + Formate (R07281, EC 4.1.99.12). Catalysed by 3,4-dihydroxy 2-butanone 4-phosphate synthase / GTP cyclohydrolase II: ribB.
6) 5-Amino-6-(1-D-ribitylamino)uracil + L-3,4-Dihydroxybutan-2-one 4-phosphate => 6,7-Dimethyl-8-(D-ribityl)lumazine. 5-Amino-6-(1-D-ribitylamino)uracil + L-3,4-Dihydroxybutan-2-one 4-phosphate <=> 6,7-Dimethyl-8-(D-ribityl)lumazine + 2 H2O + Orthophosphate (R04457, EC 2.5.1.78). Catalysed by 6,7-dimethyl-8-ribityllumazine synthase: ribH (BN1229_v1_2583).
7) 6,7-Dimethyl-8-(D-ribityl)lumazine => Riboflavin. 2 6,7-Dimethyl-8-(D-ribityl)lumazine <=> Riboflavin + 5-Amino-6-(1-D-ribitylamino)uracil (R00066, EC 2.5.1.9). Catalysed by riboflavin synthase: ribE (BN1229_v1_2581).
8) Riboflavin => FMN. ATP + Riboflavin <=> ADP + FMN (R00549, EC 2.7.1.26). Catalysed by riboflavin kinase / FMN adenylyltransferase: ribF (BN1229_v1_0142).
9) FMN => FAD. ATP + FMN <=> Diphosphate + FAD (R00161, EC 2.7.7.2). Catalysed by riboflavin kinase / FMN adenylyltransferase: ribF.

Pimeloyl-ACP biosynthesis, BioC-BioH pathway, malonyl-ACP => pimeloyl-ACP (module M00572, partly present):
1) Malonyl-[acyl-carrier protein] => Malonyl-[acp] methyl ester. Reaction R09543. No gene is listed for this step.
2) Malonyl-[acp] methyl ester => 3-Ketoglutaryl-[acp] methyl ester. Malonyl-[acp] methyl ester + Malonyl-[acyl-carrier protein] <=> 3-Ketoglutaryl-[acp] methyl ester + CO2 + Acyl-carrier protein (R10115, EC 2.3.1.179, 2.3.1.41). Catalysed by 3-oxoacyl-[acyl-carrier-protein] synthase I: fabB (BN1229_v1_2243); 3-oxoacyl-[acyl-carrier-protein] synthase II: fabF (BN1229_v1_3141).
3) 3-Ketoglutaryl-[acp] methyl ester => 3-Hydroxyglutaryl-[acp] methyl ester. 3-Ketoglutaryl-[acp] methyl ester + NADPH + H+ <=> 3-Hydroxyglutaryl-[acp] methyl ester + NADP+ (R10116, EC 1.1.1.100). Catalysed by 3-oxoacyl-[acyl-carrier protein] reductase: tsaC (BN1229_v1_1940), fabG (BN1229_v1_3143), BN1229_v1_3352.
4) 3-Hydroxyglutaryl-[acp] methyl ester => Enoylglutaryl-[acp] methyl ester. 3-Hydroxyglutaryl-[acp] methyl ester <=> Enoylglutaryl-[acp] methyl ester + H2O (R10117, EC 4.2.1.59). Catalysed by 3-hydroxyacyl-[acyl-carrier-protein] dehydratase: fabZ (BN1229_v1_2946).
5) Enoylglutaryl-[acp] methyl ester => Glutaryl-[acp] methyl ester. Enoylglutaryl-[acp] methyl ester + NADPH + H+ <=> Glutaryl-[acp] methyl ester + NADP+ (R10118, EC 1.3.1.10). Catalysed by enoyl-[acyl-carrier protein] reductase I: fabI (BN1229_v1_2242), fabI (BN1229_v1_2342), BN1229_v1_2686, fabI (BN1229_v1_3812).
6) Glutaryl-[acp] methyl ester => 3-Ketopimeloyl-[acp] methyl ester. Glutaryl-[acp] methyl ester + Malonyl-[acyl-carrier protein] <=> 3-Ketopimeloyl-[acp] methyl ester + CO2 + Acyl-carrier protein (R10119, EC 2.3.1.179, 2.3.1.41). Catalysed by 3-oxoacyl-[acyl-carrier-protein] synthase I: fabB; 3-oxoacyl-[acyl-carrier-protein] synthase II: fabF.
7) 3-Ketopimeloyl-[acp] methyl ester => 3-Hydroxypimeloyl-[acp] methyl ester. 3-Ketopimeloyl-[acp] methyl ester + NADPH + H+ <=> 3-Hydroxypimeloyl-[acp] methyl ester + NADP+ (R10120, EC 1.1.1.100). Catalysed by 3-oxoacyl-[acyl-carrier protein] reductase: tsaC, fabG, BN1229_v1_3352.
8) 3-Hydroxypimeloyl-[acp] methyl ester => Enoylpimeloyl-[acp] methyl ester. 3-Hydroxypimeloyl-[acp] methyl ester <=> Enoylpimeloyl-[acp] methyl ester + H2O (R10121, EC 4.2.1.59). Catalysed by 3-hydroxyacyl-[acyl-carrier-protein] dehydratase: fabZ.
9) Enoylpimeloyl-[acp] methyl ester => Pimeloyl-[acyl-carrier protein] methyl ester. Enoylpimeloyl-[acp] methyl ester + NADPH + H+ <=> Pimeloyl-[acyl-carrier protein] methyl ester + NADP+ (R10122, EC 1.3.1.10). Catalysed by enoyl-[acyl-carrier protein] reductase I: fabI, BN1229_v1_2686.
10) Pimeloyl-[acyl-carrier protein] methyl ester => Pimeloyl-[acyl-carrier protein]. Reaction R09725. No gene is listed for this step.

De novo pyrimidine biosynthesis, glutamine (+ PRPP) => UMP (module M00051, partly present):
1) L-Glutamine => Carbamoyl phosphate. 2 ATP + L-Glutamine + HCO3- + H2O <=> 2 ADP + Orthophosphate + L-Glutamate + Carbamoyl phosphate (R00575, EC 6.3.5.5). Catalysed by carbamoyl-phosphate synthase large subunit: carB (BN1229_v1_3055); carbamoyl-phosphate synthase small subunit: carA (BN1229_v1_3052).
2) Carbamoyl phosphate => N-Carbamoyl-L-aspartate. Carbamoyl phosphate + L-Aspartate <=> Orthophosphate + N-Carbamoyl-L-aspartate (R01397, EC 2.1.3.2). Catalysed by aspartate carbamoyltransferase catalytic subunit: pyrB (BN1229_v1_0357).
3) N-Carbamoyl-L-aspartate => (S)-Dihydroorotate. (S)-Dihydroorotate + H2O <=> N-Carbamoyl-L-aspartate (R01993, EC 3.5.2.3). Catalysed by dihydroorotase: BN1229_v1_0129, pyrC (BN1229_v1_0356).
4) (S)-Dihydroorotate => Orotate. (S)-Dihydroorotate + Quinone <=> Orotate + Hydroquinone (R01868, EC 1.3.5.2). Catalysed by dihydroorotate dehydrogenase: pyrD (BN1229_v1_1799).
5) Orotate + 5-Phospho-alpha-D-ribose 1-diphosphate => Orotidine 5'-phosphate. Orotidine 5'-phosphate + Diphosphate <=> Orotate + 5-Phospho-alpha-D-ribose 1-diphosphate (R01870, EC 2.4.2.10). Catalysed by orotate phosphoribosyltransferase: pyrE (BN1229_v1_1200).
6) Orotidine 5'-phosphate => UMP. Orotidine 5'-phosphate <=> UMP + CO2 (R00965, EC 4.1.1.23). Catalysed by orotidine-5'-phosphate decarboxylase: pyrF (BN1229_v1_0927).

Thiamine biosynthesis, prokaryotes, AIR (+ DXP/glycine) => TMP/TPP (module M00895, partly present):
1) Sulfur-carrier protein => Adenylyl-[sulfur-carrier protein]. Reaction R07459. No gene is listed for this step.
2) Adenylyl-[sulfur-carrier protein] => Thiocarboxy-[sulfur-carrier protein]. Reaction R07461. No gene is listed for this step.
3) New starting compound: Glycine => Iminoglycine. Glycine + Oxygen <=> Iminoglycine + Hydrogen peroxide (R07463, EC 1.4.3.19). Catalysed by glycine oxidase: thiO (BN1229_v1_4048).
4) 1-Deoxy-D-xylulose 5-phosphate + Iminoglycine + Thiocarboxy-[sulfur-carrier protein] => 2-[(2R,5Z)-2-Carboxy-4-methylthiazol-5(2H)-ylidene]ethyl phosphate. 1-Deoxy-D-xylulose 5-phosphate + Iminoglycine + Thiocarboxy-[sulfur-carrier protein] <=> 2-[(2R,5Z)-2-Carboxy-4-methylthiazol-5(2H)-ylidene]ethyl phosphate + Sulfur-carrier protein + 2 H2O (R10247, EC 2.8.1.10). Catalysed by thiazole synthase: thiG (BN1229_v1_2301).
5) 2-[(2R,5Z)-2-Carboxy-4-methylthiazol-5(2H)-ylidene]ethyl phosphate => 2-(2-Carboxy-4-methylthiazol-5-yl)ethyl phosphate. Reaction R09977. No gene is listed for this step.
6) New starting compound: Aminoimidazole ribotide => 4-Amino-2-methyl-5-(phosphooxymethyl)pyrimidine. Aminoimidazole ribotide + S-Adenosyl-L-methionine <=> 4-Amino-2-methyl-5-(phosphooxymethyl)pyrimidine + 5'-Deoxyadenosine + L-Methionine + Formate + CO (R03472, EC 4.1.99.17). Catalysed by phosphomethylpyrimidine synthase: thiC (BN1229_v1_0277).
7) 4-Amino-2-methyl-5-(phosphooxymethyl)pyrimidine => 4-Amino-5-hydroxymethyl-2-methylpyrimidine diphosphate. ATP + 4-Amino-2-methyl-5-(phosphooxymethyl)pyrimidine <=> ADP + 4-Amino-5-hydroxymethyl-2-methylpyrimidine diphosphate (R04509, EC 2.7.4.7). Catalysed by hydroxymethylpyrimidine/phosphomethylpyrimidine kinase: thiD (BN1229_v1_2975).
8) 4-Amino-5-hydroxymethyl-2-methylpyrimidine diphosphate + 2-(2-Carboxy-4-methylthiazol-5-yl)ethyl phosphate => Thiamin monophosphate. 4-Amino-5-hydroxymethyl-2-methylpyrimidine diphosphate + 2-(2-Carboxy-4-methylthiazol-5-yl)ethyl phosphate <=> Thiamin monophosphate + Diphosphate + CO2 (R10712, EC 2.5.1.3). Catalysed by thiamine-phosphate pyrophosphorylase: BN1229_v1_0217, thiE (BN1229_v1_2302).
9) Thiamin monophosphate => Thiamin diphosphate. ATP + Thiamin monophosphate <=> ADP + Thiamin diphosphate (R00617, EC 2.7.4.16). Catalysed by thiamine-monophosphate kinase: thiL (BN1229_v1_2585).

Ubiquinone biosynthesis, prokaryotes, chorismate (+ polyprenyl-PP) => ubiquinol (module M00117, partly present):
1) Chorismate <=> 4-Hydroxybenzoate. Reaction R01302. No gene is listed for this step.
2) 4-Hydroxybenzoate + all-trans-Polyprenyl diphosphate => 4-Hydroxy-3-polyprenylbenzoate. all-trans-Polyprenyl diphosphate + 4-Hydroxybenzoate <=> 4-Hydroxy-3-polyprenylbenzoate + Diphosphate (R05000, EC 2.5.1.39). Catalysed by 4-hydroxybenzoate polyprenyltransferase: ubiA (BN1229_v1_0168).
3) 4-Hydroxy-3-polyprenylbenzoate => 2-Polyprenylphenol. Reaction R04985. No gene is listed for this step.
4) 2-Polyprenylphenol => 2-Polyprenyl-6-hydroxyphenol. Reaction R08768. No gene is listed for this step.
5) 2-Polyprenyl-6-hydroxyphenol => 2-Polyprenyl-6-methoxyphenol. 2-Polyprenyl-6-hydroxyphenol + S-Adenosyl-L-methionine <=> 2-Polyprenyl-6-methoxyphenol + S-Adenosyl-L-homocysteine (R08769, EC 2.1.1.222). Catalysed by 2-polyprenyl-6-hydroxyphenyl methylase / 3-demethylubiquinone-9 3-methyltransferase: ubiG (BN1229_v1_1251).
6) 2-Polyprenyl-6-methoxyphenol => 2-Methoxy-6-all-trans-polyprenyl-1,4-benzoquinol. 2-Polyprenyl-6-methoxyphenol + Oxygen <=> 2-Methoxy-6-all-trans-polyprenyl-1,4-benzoquinol + H2O (R12658, EC 1.14.13.-). Catalysed by 2-octaprenyl-6-methoxyphenol hydroxylase: BN1229_v1_1041, BN1229_v1_3225.
7) 2-Methoxy-6-all-trans-polyprenyl-1,4-benzoquinol => 5-Methoxy-2-methyl-3-(all-trans-polyprenyl)benzene-1,4-diol. S-Adenosyl-L-methionine + 2-Methoxy-6-all-trans-polyprenyl-1,4-benzoquinol <=> S-Adenosyl-L-homocysteine + 5-Methoxy-2-methyl-3-(all-trans-polyprenyl)benzene-1,4-diol (R09737, EC 2.1.1.201). Catalysed by demethylmenaquinone methyltransferase / 2-methoxy-6-polyprenyl-1,4-benzoquinol methylase: ubiE (BN1229_v1_1285).
8) 5-Methoxy-2-methyl-3-(all-trans-polyprenyl)benzene-1,4-diol => 3-Demethylubiquinol. Reaction R12067. No gene is listed for this step.
9) 3-Demethylubiquinol => Ubiquinol. S-Adenosyl-L-methionine + 3-Demethylubiquinol <=> S-Adenosyl-L-homocysteine + Ubiquinol (R12657, EC 2.1.1.64). Catalysed by 2-polyprenyl-6-hydroxyphenyl methylase / 3-demethylubiquinone-9 3-methyltransferase: ubiG.

Pyridoxal phosphate biosynthesis, erythrose-4P => pyridoxal-P (module M00124, partly present):
1) D-Erythrose 4-phosphate <=> 4-Phospho-D-erythronate. Reaction R01825. No gene is listed for this step.
2) 4-Phospho-D-erythronate <=> 2-Oxo-3-hydroxy-4-phosphobutanoate. Reaction R04210. No gene is listed for this step.
3) 2-Oxo-3-hydroxy-4-phosphobutanoate <=> O-Phospho-4-hydroxy-L-threonine. O-Phospho-4-hydroxy-L-threonine + 2-Oxoglutarate <=> 2-Oxo-3-hydroxy-4-phosphobutanoate + L-Glutamate (R05085, EC 2.6.1.52). Catalysed by phosphoserine aminotransferase: serC (BN1229_v1_0252).
4) O-Phospho-4-hydroxy-L-threonine => 2-Amino-3-oxo-4-phosphonooxybutyrate. O-Phospho-4-hydroxy-L-threonine + NAD+ <=> 2-Amino-3-oxo-4-phosphonooxybutyrate + NADH + H+ (R05681, EC 1.1.1.262). Catalysed by 4-hydroxythreonine-4-phosphate dehydrogenase: pdxA (BN1229_v1_3135).
5) 2-Amino-3-oxo-4-phosphonooxybutyrate => 3-Amino-2-oxopropyl phosphate. 2-Amino-3-oxo-4-phosphonooxybutyrate <=> 3-Amino-2-oxopropyl phosphate + CO2 (R07406, EC 1.1.1.262). Catalysed by 4-hydroxythreonine-4-phosphate dehydrogenase: pdxA.
6) 3-Amino-2-oxopropyl phosphate => Pyridoxine phosphate. 3-Amino-2-oxopropyl phosphate + 1-Deoxy-D-xylulose 5-phosphate <=> Pyridoxine phosphate + Orthophosphate + 2 H2O (R05838, EC 2.6.99.2). Catalysed by pyridoxine 5-phosphate synthase: pdxJ (BN1229_v1_2901).
7) Pyridoxine phosphate => Pyridoxal phosphate. Pyridoxine phosphate + Oxygen <=> Hydrogen peroxide + Pyridoxal phosphate (R00278, EC 1.4.3.5). Catalysed by pyridoxamine 5'-phosphate oxidase: pdxH (BN1229_v1_2344).

Methanofuran biosynthesis (module M00935, partly present):
1) D-Glyceraldehyde 3-phosphate => (5-Formylfuran-3-yl)methyl phosphate. (5-Formylfuran-3-yl)methyl phosphate + Orthophosphate + 2 H2O <=> 2 D-Glyceraldehyde 3-phosphate (R10935, EC 4.2.3.153). Catalysed by (5-formylfuran-3-yl)methyl phosphate synthase: BN1229_v1_0577.
2) (5-Formylfuran-3-yl)methyl phosphate => [5-(Aminomethyl)furan-3-yl]methyl phosphate. Reaction R11038. No gene is listed for this step.
3) [5-(Aminomethyl)furan-3-yl]methyl phosphate => [5-(Aminomethyl)furan-3-yl]methyl diphosphate. [5-(Aminomethyl)furan-3-yl]methyl phosphate + ATP <=> [5-(Aminomethyl)furan-3-yl]methyl diphosphate + ADP (R11039, EC 2.7.4.31). Catalysed by 5-(aminomethyl)-3-furanmethanol phosphate kinase: BN1229_v1_0579.
4) New starting compound: L-Tyrosine => Tyramine. Reaction R00736. No gene is listed for this step.
5) Tyramine => gamma-Glutamyltyramine. Reaction R10902. No gene is listed for this step.
6) [5-(Aminomethyl)furan-3-yl]methyl diphosphate + gamma-Glutamyltyramine => (4-{4-[2-(gamma-L-Glutamylamino)ethyl]phenoxymethyl}furan-2-yl)methanamine. [5-(Aminomethyl)furan-3-yl]methyl diphosphate + gamma-Glutamyltyramine <=> (4-{4-[2-(gamma-L-Glutamylamino)ethyl]phenoxymethyl}furan-2-yl)methanamine + Diphosphate (R11040, EC 2.5.1.131). Catalysed by (4-(4-[2-(gamma-L-glutamylamino)ethyl]phenoxymethyl)furan-2-yl)methanamine synthase: BN1229_v1_0583.

Further reactions:
* Demethylmenaquinol => Menaquinol. Demethylmenaquinol + S-Adenosyl-L-methionine <=> Menaquinol + S-Adenosyl-L-homocysteine (R09736, EC 2.1.1.163). Catalysed by demethylmenaquinone methyltransferase / 2-methoxy-6-polyprenyl-1,4-benzoquinol methylase: ubiE.
* Coproporphyrin III => Fe-coproporphyrin III. Fe-coproporphyrin III + 2 H+ <=> Coproporphyrin III + Fe2+ (R11329, EC 4.99.1.9). Catalysed by protoporphyrin/coproporphyrin ferrochelatase: hemH.
* Glycine => 5-Aminolevulinate. Succinyl-CoA + Glycine <=> 5-Aminolevulinate + CoA + CO2 (R00830, EC 2.3.1.37). Catalysed by 5-aminolevulinate synthase: hemA (BN1229_v1_2577).
* Sirohydrochlorin => Siroheme. Siroheme + 2 H+ <=> Fe2+ + Sirohydrochlorin (R02864, EC 4.99.1.4). Catalysed by uroporphyrin-III C-methyltransferase / precorrin-2 dehydrogenase / sirohydrochlorin ferrochelatase: cysG.
* D-Glucose 1-phosphate => UDP-glucose. UTP + D-Glucose 1-phosphate <=> Diphosphate + UDP-glucose (R00289, EC 2.7.7.9). Catalysed by UTP--glucose-1-phosphate uridylyltransferase: exoN (BN1229_v1_2310).
* UDP-glucose => UDP-glucuronate. UDP-glucose + H2O + 2 NAD+ <=> UDP-glucuronate + 2 NADH + 2 H+ (R00286, EC 1.1.1.22). Catalysed by UDPglucose 6-dehydrogenase: rkpK (BN1229_v1_3576).
* 8-Amino-7-(carboxyamino)nonanoate => Dethiobiotin. 8-Amino-7-(carboxyamino)nonanoate + ATP <=> Dethiobiotin + ADP + Orthophosphate (R12934, EC 6.3.3.3). Catalysed by dethiobiotin synthetase: bioD.
* Chorismate => 4-Amino-4-deoxychorismate. Chorismate + L-Glutamine <=> 4-Amino-4-deoxychorismate + L-Glutamate (R01716, EC 2.6.1.85). Catalysed by para-aminobenzoate synthetase / 4-amino-4-deoxychorismate lyase: BN1229_v1_3821.
* 4-Amino-4-deoxychorismate => 4-Aminobenzoate. 4-Amino-4-deoxychorismate <=> 4-Aminobenzoate + Pyruvate (R05553, EC 4.1.3.38). Catalysed by para-aminobenzoate synthetase / 4-amino-4-deoxychorismate lyase: BN1229_v1_3821.
* Heme => Heme O. Heme + H2O + trans,trans-Farnesyl diphosphate <=> Heme O + Diphosphate (R07411, EC 2.5.1.141). Catalysed by heme o synthase: ctaB (BN1229_v1_3844).
* Heme O => Heme A. Heme O + H2O + 2 Acceptor <=> Heme A + 2 Reduced acceptor (R07412, EC 1.17.99.9). Catalysed by heme a synthase: ctaA (BN1229_v1_2718).
* GTP => 7,8-Dihydroneopterin 3'-triphosphate. GTP + H2O <=> 7,8-Dihydroneopterin 3'-triphosphate + Formate (R00424, EC 3.5.4.16). Catalysed by GTP cyclohydrolase IA: folE.
* 7,8-Dihydroneopterin 3'-triphosphate => 6-Pyruvoyltetrahydropterin. 7,8-Dihydroneopterin 3'-triphosphate <=> 6-Pyruvoyltetrahydropterin + Triphosphate (R04286, EC 4.2.3.12). Catalysed by 6-pyruvoyltetrahydropterin/6-carboxytetrahydropterin synthase: queD (BN1229_v1_3094).
* 4-Methyl-5-(2-phosphooxyethyl)thiazole + 4-Amino-5-hydroxymethyl-2-methylpyrimidine diphosphate => Thiamin monophosphate. 4-Amino-5-hydroxymethyl-2-methylpyrimidine diphosphate + 4-Methyl-5-(2-phosphooxyethyl)thiazole <=> Diphosphate + Thiamin monophosphate (R03223, EC 2.5.1.3). Catalysed by thiamine-phosphate pyrophosphorylase: BN1229_v1_0217, thiE.
* NAD+ => NADP+. ATP + NAD+ <=> ADP + NADP+ (R00104, EC 2.7.1.23). Catalysed by NAD+ kinase: ppnK (BN1229_v1_3497).
* Dihydrofolate <=> Folate. Dihydrofolate + NAD+ <=> Folate + NADH + H+ (R02235, EC 1.5.1.3). Catalysed by dihydrofolate reductase: BN1229_v1_4009.
* Folate => Tetrahydrofolate. Tetrahydrofolate + 2 NAD+ <=> Folate + 2 NADH + 2 H+ (R00937, EC 1.5.1.3). Catalysed by dihydrofolate reductase: BN1229_v1_4009.
* Tetrahydrofolate <=> THF-L-glutamate. ATP + Tetrahydrofolate + L-Glutamate <=> ADP + Orthophosphate + THF-L-glutamate (R00942, EC 6.3.2.17). Catalysed by dihydrofolate synthase / folylpolyglutamate synthase: BN1229_v1_1745.
* Folate => Tetrahydrofolate. Tetrahydrofolate + 2 NADP+ <=> Folate + 2 NADPH + 2 H+ (R00940, EC 1.5.1.3). Catalysed by dihydrofolate reductase: BN1229_v1_4009.
* Dihydrofolate <=> Folate. Dihydrofolate + NADP+ <=> Folate + NADPH + H+ (R02236, EC 1.5.1.3). Catalysed by dihydrofolate reductase: BN1229_v1_4009.
* UDP-glucuronate <=> UDP-D-galacturonate (R01385, EC 5.1.3.6). Catalysed by UDP-glucuronate 4-epimerase: capI (BN1229_v1_2249).
* 4-Amino-5-hydroxymethyl-2-methylpyrimidine => 4-Amino-2-methyl-5-(phosphooxymethyl)pyrimidine. ATP + 4-Amino-5-hydroxymethyl-2-methylpyrimidine <=> ADP + 4-Amino-2-methyl-5-(phosphooxymethyl)pyrimidine (R03471, EC 2.7.1.49). Catalysed by hydroxymethylpyrimidine/phosphomethylpyrimidine kinase: thiD.
* Enzyme N6-(dihydrolipoyl)lysine <=> Enzyme N6-(lipoyl)lysine. Enzyme N6-(dihydrolipoyl)lysine + NAD+ <=> Enzyme N6-(lipoyl)lysine + NADH + H+ (R07618, EC 1.8.1.4). Catalysed by dihydrolipoyl dehydrogenase: lpd (BN1229_v1_1127), pdhL (BN1229_v1_2185).
* Pyridoxal <=> Pyridoxal phosphate. ATP + Pyridoxal <=> ADP + Pyridoxal phosphate (R00174, EC 2.7.1.35). Catalysed by pyridoxine kinase: BN1229_v1_1104.
* L-Methionine => S-Adenosyl-L-methionine. Orthophosphate + Diphosphate + S-Adenosyl-L-methionine <=> ATP + L-Methionine + H2O (R00177, EC 2.5.1.6). Catalysed by S-adenosylmethionine synthetase: metK (BN1229_v1_2227).
* Cob(I)alamin => Cobamide coenzyme. ATP + Cob(I)alamin <=> Triphosphate + Cobamide coenzyme (R01492, EC 2.5.1.17). Catalysed by cob(I)alamin adenosyltransferase: BN1229_v1_1145; cob(I)alamin adenosyltransferase: cobO.
* Pyridoxine <=> Pyridoxine phosphate. ATP + Pyridoxine <=> ADP + Pyridoxine phosphate (R01909, EC 2.7.1.35). Catalysed by pyridoxine kinase: BN1229_v1_1104.
* 7,8-Dihydromethanopterin => 5,6,7,8-Tetrahydromethanopterin. 5,6,7,8-Tetrahydromethanopterin + NADP+ <=> 7,8-Dihydromethanopterin + H+ + NADPH (R03388, EC 1.5.1.47). Catalysed by dihydromethanopterin reductase: BN1229_v1_0396.
* 5,6,7,8-Tetrahydromethanopterin => Tetrahydrosarcinapterin. ATP + 5,6,7,8-Tetrahydromethanopterin + L-Glutamate <=> ADP + Orthophosphate + Tetrahydrosarcinapterin (R09594, EC 6.3.2.33). Catalysed by tetrahydromethanopterin:alpha-L-glutamate ligase: BN1229_v1_0587.
* L-Cysteine => [Enzyme]-S-sulfanylcysteine. [Enzyme]-cysteine + L-Cysteine <=> [Enzyme]-S-sulfanylcysteine + L-Alanine (R07460, EC 2.8.1.7). Catalysed by cysteine desulfurase: nifS (BN1229_v1_0307).
* Reduced FMN => Dimethylbenzimidazole. Reduced FMN + Oxygen <=> Dimethylbenzimidazole + D-Erythrose 4-phosphate + H2O (R09083, EC 1.13.11.79). Catalysed by 5,6-dimethylbenzimidazole synthase: bluB (BN1229_v1_1059).
* 7,8-Dihydromethanopterin => 5,6,7,8-Tetrahydromethanopterin. 5,6,7,8-Tetrahydromethanopterin + Acceptor <=> 7,8-Dihydromethanopterin + Reduced acceptor (R10802, EC 1.5.99.15). Catalysed by dihydromethanopterin reductase (acceptor): BN1229_v1_0580.
* 7,8-Dihydrobiopterin => Tetrahydrobiopterin. Tetrahydrobiopterin + NADP+ <=> 7,8-Dihydrobiopterin + NADPH + H+ (R11765, EC 1.5.1.3). Catalysed by dihydrofolate reductase: BN1229_v1_4009.
* THF-polyglutamate <=> THF-polyglutamate. ATP + THF-polyglutamate(n) + L-Glutamate <=> ADP + Orthophosphate + THF-polyglutamate(n+1) (R04241, EC 6.3.2.17). Catalysed by dihydrofolate synthase / folylpolyglutamate synthase: BN1229_v1_1745.

Modules complete in this genome:
* Tetrahydrofolate biosynthesis, GTP => THF (M00126)
* Adenine ribonucleotide biosynthesis, IMP => ADP,ATP (M00049)
* Pyrimidine ribonucleotide biosynthesis, UMP => UDP/UTP,CDP/CTP (M00052)
* C1-unit interconversion, prokaryotes (M00140)
* NAD biosynthesis, aspartate => quinolinate => NAD (M00115)
* Glutathione biosynthesis, glutamate => glutathione (M00118)
* Pantothenate biosynthesis, valine/L-aspartate => pantothenate (M00119)
* Coenzyme A biosynthesis, pantothenate => CoA (M00120)
* Cobalamin biosynthesis, cobyrinate a,c-diamide => cobalamin (M00122)
* Biotin biosynthesis, pimeloyl-ACP/CoA => biotin (M00123)
* Lipoic acid biosynthesis, plants and bacteria, octanoyl-ACP => dihydrolipoyl-E2/H (M00881)
* Molybdenum cofactor biosynthesis, GTP => molybdenum cofactor (M00880)
* Cobalamin biosynthesis, aerobic, uroporphyrinogen III => precorrin 2 => cobyrinate a,c-diamide (M00925)
